AGORA2 Enterococcus faecalis A 3 1: Vitamin B12 metabolism
Organism: Enterococcus faecalis A 3 1
11 reactions and 1 gene.

- ATP + Cobinamide + H+ <-> Adenosyl cobinamide + triphosphate(5-) in the cytosol. Cobinamide adenyltransferase (EC 2.5.1.17), no gene assigned.
- Adenosyl cobinamide + ATP -> Adenosyl cobinamide phosphate + ADP + H+ in the cytosol. Adenosyl cobinamide kinase (EC 2.7.1.156), no gene assigned.
- Adenosyl cobinamide phosphate + GTP + H+ -> Adenosine-GDP-cobinamide + Diphosphate in the cytosol. Adenosyl cobinamide phosphate guanyltransferase (EC 2.7.1.156), no gene assigned.
- Adenosine-GDP-cobinamide + N1-(alpha-D-ribosyl)-5,6-dimethylbenzimidazole -> Adenosylcobalamin + GMP + H+ in the cytosol. Adenosylcobalamin 5-phosphate synthase (EC 3.1.3.73), no gene assigned.
- 2 S-Adenosyl-L-methionine + Coproporphyrinogen III -> 2 CO2 + 2 5-Deoxyadenosine + 2 L-methionine + Protoporphyrinogen IX in the cytosol. Oxygen Independent coproporphyrinogen-III oxidase (EC 1.3.99.22), no gene assigned.
- 3 Fumarate + Protoporphyrinogen IX -> Protoporphyrin + 3 Succinate in the cytosol. protoporphyrinogen oxidase (anaerobic) (EC 1.3.3.4), no gene assigned.
- ATP + Cob(I)yrinate a,c diamide + H+ -> Adenosyl cobyrinate diamide + triphosphate(5-) in the cytosol. cob(I)yrinic acid a,c-diamide adenosyltransferase (EC 2.5.1.17), encoded by 1169246.3.1553_31.peg.
- N1-(5-Phospho-alpha-D-ribosyl)-5,6-dimethylbenzimidazole + H2O -> phosphate + N1-(alpha-D-ribosyl)-5,6-dimethylbenzimidazole in the cytosol. alpha-ribazole 5-phosphate phosphatase (EC 3.1.3.-), no gene assigned.
- 2 S-Adenosyl-L-methionine + Uroporphyrinogen III -> 2 S-Adenosyl-L-homocysteine + dihydrosirohydrochlorin + H+ in the cytosol. uroporphyrinogen methyltransferase (EC 2.1.1.107), no gene assigned.
- dihydrosirohydrochlorin + NAD+ -> H+ + NADH + sirohydrochlorin in the cytosol. sirohydrochlorin dehydrogenase (NAD) (EC 1.3.1.76, 2.1.1.107), no gene assigned.
- Fe2+ + sirohydrochlorin -> 3 H+ + Siroheme in the cytosol. sirohydrochlorin ferrochelatase (EC 2.1.1.107, 1.3.1.76, 4.99.1.4), no gene assigned.